Path2Models BMID000000140600: Lysine degradation
Organism: Hydrogenobaculum sp. (strain Y04AAS1)
4 reactions and 1 gene.
The model assigns no subsystems; reactions are grouped by the KEGG pathway of their KEGG reaction, so a group may be only a fragment of its pathway. Arrows are two-way because the pipeline did not curate directions.

1. L-Lysine 2,3-aminomutase (MNXR3345_i), EC 5.4.3.2
   L-lysinium(1+) ⇌ (3S)-3,6-diammoniohexanoate  (intracellular)
   Genes: MetaCyc_GH30_104_MONOMER
   KEGG R00461

2. (3S)-3,6-Diaminohexanoate 5,6-aminomutase (MNXR6765_i), EC 5.4.3.3
   (3S)-3,6-diammoniohexanoate ⇌ (3S,5S)-3,5-diammoniohexanoate  (intracellular)
   KEGG R03275

3. L-erythro-3,5-diaminohexanoate:NAD+ oxidoreductase (deaminating) (MNXR7279_i), EC 1.4.1.11, 1.4.1.-
   H(+) + NADH(2-) + NH4(+) + (5S)-5-amino-3-oxohexanoic acid zwitterion ⇌ (3S,5S)-3,5-diammoniohexanoate + H2O + NAD(+)  (intracellular)
   KEGG R03349

4. L-3-Aminobutyryl-CoA ammonia-lyase (MNXR8615_i), EC 4.3.1.14
   NH4(+) + crotonoyl-CoA(4-) ⇌ L-3-aminobutanoyl-CoA(3-)  (intracellular)
   KEGG R03030